engineered_iNovo (GLBRC/iNovo): Glycerophospholipid metabolism
Organism: an organism or community that the file does not name
19 reactions and 9 genes.
The model file names no subsystems; reactions are grouped by the subsystem or pathway that their identifiers have in BiGG, VMH, KEGG or MetaCyc, so a group may be only a fragment of its pathway.

- CTP + 1,2-Diacyl-sn-glycerol 3-phosphate; -> Diphosphate + CDP-diacylglycerol in the cytosol. CTP:phosphatidate cytidyltransferase, encoded by Saro_1374.
- CDP-diacylglycerol + sn-Glycerol 3-phosphate -> CMP + Phosphatidylglycerophosphate in the cytosol. CDP-diacylglycerol:sn-glycerol-3-phosphate 3-phosphatidyltransferase, encoded by Saro_1335.
- Phosphatidylglycerophosphate + H2O -> Phosphatidylglycerol + Orthophosphate in the cytosol. Phosphatidylglycerophosphate phosphohydrolase, encoded by unknown gene.
- Phosphatidylglycerol + H2O -> 1,2-Diacyl-sn-glycerol + sn-Glycerol 3-phosphate in the cytosol. Phosphatidylglycerol cholinephosphohydrolase, encoded by Saro_1552.
- sn-Glycerol 3-phosphate + NAD+ <-> Glycerone phosphate + NADH + H+ in the cytosol. sn-Glycerol-3-phosphate:NAD+ 2-oxidoreductase, encoded by Saro_2784 or Saro_0085 or Saro_2442.
- Phosphatidylcholine + H2O + H+ <-> 1,2-Diacyl-sn-glycerol + Choline phosphate in the cytosol. Phosphatidylcholine cholinephosphohydrolase, encoded by Saro_1552.
- CTP + Choline phosphate -> Diphosphate + CDP-choline in the cytosol. CTP choline-phosphate cytidylyltransferase, encoded by unknown gene.
- CDP-choline + 1,2-Diacyl-sn-glycerol -> CMP + Phosphatidylcholine in the cytosol. CDP-choline 1,2-diacyl-sn-glycerol cholinephosphotransferase, encoded by unknown gene.
- Phosphatidylglycerol + CDP-diacylglycerol -> Cardiolipin + CMP in the cytosol. CDP-diacylglycerol:phosphatidylglycerol 3-phosphatidyltransferase, encoded by Saro_1335 or Saro_3068.
- Phosphatidylserine -> Phosphatidylethanolamine + CO2 in the cytosol. Phosphatidyl-L-serine carboxy-lyase, encoded by Saro_1366.
- Phosphatidylethanolamine + H2O -> 1-Acyl-sn-glycero-3-phosphoethanolamine + Generic fatty acid in the cytosol. phosphatidylethanolamine 2-acylhydrolase, encoded by unknown gene.
- 1-Acyl-sn-glycero-3-phosphoethanolamine + H2O -> sn-Glycero-3-phosphoethanolamine + Generic fatty acid in the cytosol. 1-Acyl-sn-glycero-3-phosphoethanolamine aldehydohydrolase, encoded by IMGdown.
- sn-Glycero-3-phosphoethanolamine + H2O -> ethanolamine + sn-Glycerol 3-phosphate in the cytosol. sn-Glycero-3-phosphoethanolamine glycerophosphohydrolase, encoded by unknown gene.
- ATP + ethanolamine <-> ADP + Ethanolamine phosphate in the cytosol. ATP ethanolamine O-phosphotransferase, encoded by unknown gene.
- S-Adenosyl-L-methionine + Ethanolamine phosphate -> S-Adenosyl-L-homocysteine + N-Methylethanolamine phosphate in the cytosol. S-Adenosyl-L-methionine ethanolamine-phosphate N-methyltransferase, encoded by unknown gene.
- S-Adenosyl-L-methionine + N-Methylethanolamine phosphate -> S-Adenosyl-L-homocysteine + Phosphodimethylethanolamine in the cytosol. S-Adenosyl-L-methionine methylethanolamine phosphate N-methyltransferase, encoded by unknown gene.
- S-Adenosyl-L-methionine + Phosphodimethylethanolamine -> S-Adenosyl-L-homocysteine + Choline phosphate in the cytosol. S-Adenosyl-L-methionine phosphodimethylethanolamine N-methyltransferase, encoded by unknown gene.
- Phosphatidylethanolamine + H2O -> 1,2-Diacyl-sn-glycerol + Ethanolamine phosphate in the cytosol. Phosphatidylethanolamine ethanolaminephosphohydrolase, encoded by Saro_1552.
- Phosphatidylethanolamine + H2O -> 2-Acyl-sn-glycero-3-phosphoethanolamine + Generic fatty acid in the cytosol. phosphatidylethanolamine 1-acylhydrolase, encoded by unknown gene.